Aromatic Compounds Degradation, B Ketoadipate pathway in Rhodococcus fascians D188
Subsystem of EMBL GEMs Rhodococcus fascians D188, a genome-scale metabolic model of Rhodococcus fascians D188. It holds 7 reactions and 8 genes.
The model file names no subsystems; reactions are grouped by the subsystem or pathway that their identifiers have in BiGG, VMH, KEGG or MetaCyc, so a group may be only a fragment of its pathway.

- 4-Hydroxybenzoate + H+ + NADPH + O2 -> H2O + NADP+ + 3,4-Dihydroxybenzoate in the cytosol. 4 hydroxybenzoate NADPHoxygen oxidoreductase  3 hydroxylating (EC 1.14.13.33), encoded by J2S65_RS02995 [WP_027494688_1].
- O2 + 3,4-Dihydroxybenzoate -> 2 H+ + Cis,cis-Butadiene-1,2,4-tricarboxylate in the cytosol. Protocatechuate 3 4 dioxygenase (EC 1.13.11.3), encoded by WP_027497567.1 and WP_032382742.1.
- H+ + Cis,cis-Butadiene-1,2,4-tricarboxylate -> 4-Carboxymuconolactone in the cytosol. MUCCY kt (EC 5.5.1.2), encoded by WP_032382741.1.
- H+ + 4-Carboxymuconolactone -> CO2 + 5-Oxo-4,5-dihydrofuran-2-acetate in the cytosol. 4CMLCL kt (EC 4.1.1.44), no gene assigned.
- H2O + 5-Oxo-4,5-dihydrofuran-2-acetate -> H+ + 3-Oxoadipate in the cytosol. 3-oxoadipate enol-lactone hydrolase (EC 3.1.1.24), encoded by WP_032382740.1.
- 3-Dehydroshikimate -> H2O + 3,4-Dihydroxybenzoate in the cytosol. Dehydroshikimate dehydratase (EC 4.2.1.118), encoded by WP_032382738.1.
- H+ + NADH + O2 + Vanillate -> Formaldehyde + H2O + NAD+ + 3,4-Dihydroxybenzoate in the cytosol. Vanillateoxygen oxidoreductase  demethylating (EC 1.14.13.82), encoded by WP_032381514.1 and WP_032381515.1.